# Biosynthesis of cofactors - Halomicronema hongdechloris (part 2 of 2)
KEGG pathway hhg01240
Organism: Halomicronema hongdechloris (Prokaryotes > Bacteria > Cyanobacteriota > Halomicronema)
Genes are placed on KEGG's reference pathway by orthology. The organism may not use every step.
Only part of this genome's gene assignments is listed here.

Cobalamin biosynthesis, aerobic, uroporphyrinogen III => precorrin 2 => cobyrinate a,c-diamide (module M00925, partly present)
11) Hydrogenobyrinate a,c diamide => Cob(II)yrinate a,c diamide. Hydrogenobyrinate a,c diamide + Cobalt ion + ATP + H2O <=> Cob(II)yrinate a,c diamide + Orthophosphate + ADP + H+ (R05227, EC 6.6.1.2). Catalysed by cobaltochelatase CobN: cobN (XM38_050230).

Phylloquinone biosynthesis, chorismate (+ phytyl-PP) => phylloquinol (module M00932, partly present)
1) Chorismate <=> Isochorismate (R01717, EC 5.4.4.2). Catalysed by menaquinone-specific isochorismate synthase: pchA (XM38_030680).
2) Isochorismate => 2-Succinyl-5-enolpyruvyl-6-hydroxy-3-cyclohexene-1-carboxylate. Isochorismate + 2-Oxoglutarate <=> 2-Succinyl-5-enolpyruvyl-6-hydroxy-3-cyclohexene-1-carboxylate + CO2 (R08165, EC 2.2.1.9). Catalysed by 2-succinyl-5-enolpyruvyl-6-hydroxy-3-cyclohexene-1-carboxylate synthase: menD (XM38_030670).
3) 2-Succinyl-5-enolpyruvyl-6-hydroxy-3-cyclohexene-1-carboxylate => (1R,6R)-6-Hydroxy-2-succinylcyclohexa-2,4-diene-1-carboxylate. Reaction R08166.
4) (1R,6R)-6-Hydroxy-2-succinylcyclohexa-2,4-diene-1-carboxylate => 2-Succinylbenzoate. 2-Succinylbenzoate + H2O <=> (1R,6R)-6-Hydroxy-2-succinylcyclohexa-2,4-diene-1-carboxylate (R04031, EC 4.2.1.113). Catalysed by o-succinylbenzoate synthase: menC_1 (XM38_049680).
5) 2-Succinylbenzoate => 2-Succinylbenzoyl-CoA. ATP + 2-Succinylbenzoate + CoA <=> AMP + Diphosphate + 2-Succinylbenzoyl-CoA (R04030, EC 6.2.1.26). Catalysed by o-succinylbenzoate---CoA ligase: menE (XM38_049690).
6) 2-Succinylbenzoyl-CoA => 1,4-Dihydroxy-2-naphthoyl-CoA. 2-Succinylbenzoyl-CoA <=> 1,4-Dihydroxy-2-naphthoyl-CoA + H2O (R07263, EC 4.1.3.36). Catalysed by naphthoate synthase: menB (XM38_031620).
7) 1,4-Dihydroxy-2-naphthoyl-CoA => 1,4-Dihydroxy-2-naphthoate. 1,4-Dihydroxy-2-naphthoyl-CoA + H2O <=> 1,4-Dihydroxy-2-naphthoate + CoA (R07262, EC 3.1.2.28). Catalysed by 1,4-dihydroxy-2-naphthoyl-CoA hydrolase: XM38_049610.
8) 1,4-Dihydroxy-2-naphthoate => 2-Carboxy-1,4-naphthoquinone. Reaction R12254.
9) 2-Carboxy-1,4-naphthoquinone + Phytyl diphosphate => 2-Phytyl-1,4-naphthoquinone. Phytyl diphosphate + 2-Carboxy-1,4-naphthoquinone <=> 2-Phytyl-1,4-naphthoquinone + Diphosphate + CO2 (R12255, EC 2.5.1.130). Catalysed by 2-carboxy-1,4-naphthoquinone phytyltransferase: menA_2 (XM38_049670).
10) 2-Phytyl-1,4-naphthoquinone => Demethylphylloquinol. Reaction R11061.
11) Demethylphylloquinol => Phylloquinol. Reaction R04994.

De novo pyrimidine biosynthesis, glutamine (+ PRPP) => UMP (module M00051, partly present)
1) L-Glutamine => Carbamoyl phosphate. 2 ATP + L-Glutamine + HCO3- + H2O <=> 2 ADP + Orthophosphate + L-Glutamate + Carbamoyl phosphate (R00575, EC 6.3.5.5). Catalysed by carbamoyl-phosphate synthase large subunit: carB (XM38_037870).
2) Carbamoyl phosphate => N-Carbamoyl-L-aspartate. Carbamoyl phosphate + L-Aspartate <=> Orthophosphate + N-Carbamoyl-L-aspartate (R01397, EC 2.1.3.2). Catalysed by aspartate carbamoyltransferase catalytic subunit: argF_2 (XM38_031870).
3) N-Carbamoyl-L-aspartate => (S)-Dihydroorotate. (S)-Dihydroorotate + H2O <=> N-Carbamoyl-L-aspartate (R01993, EC 3.5.2.3). Catalysed by dihydroorotase: pyrC' (XM38_017080), pyrC (XM38_035920).
4) (S)-Dihydroorotate => Orotate. (S)-Dihydroorotate + Quinone <=> Orotate + Hydroquinone (R01868, EC 1.3.5.2). Catalysed by dihydroorotate dehydrogenase: pyrD (XM38_027580).
5) Orotate + 5-Phospho-alpha-D-ribose 1-diphosphate => Orotidine 5'-phosphate. Orotidine 5'-phosphate + Diphosphate <=> Orotate + 5-Phospho-alpha-D-ribose 1-diphosphate (R01870, EC 2.4.2.10). Catalysed by orotate phosphoribosyltransferase: pyrE (XM38_011680).
6) Orotidine 5'-phosphate => UMP. Orotidine 5'-phosphate <=> UMP + CO2 (R00965, EC 4.1.1.23). Catalysed by orotidine-5'-phosphate decarboxylase: pyrF (XM38_000730).

Pimeloyl-ACP biosynthesis, BioC-BioH pathway, malonyl-ACP => pimeloyl-ACP (module M00572, partly present)
1) Malonyl-[acyl-carrier protein] => Malonyl-[acp] methyl ester. Reaction R09543.
2) Malonyl-[acp] methyl ester => 3-Ketoglutaryl-[acp] methyl ester. Malonyl-[acp] methyl ester + Malonyl-[acyl-carrier protein] <=> 3-Ketoglutaryl-[acp] methyl ester + CO2 + Acyl-carrier protein (R10115, EC 2.3.1.179). Catalysed by 3-oxoacyl-[acyl-carrier-protein] synthase II: fabF_1 (XM38_031360), fabF_2 (XM38_045880).
3) 3-Ketoglutaryl-[acp] methyl ester => 3-Hydroxyglutaryl-[acp] methyl ester. 3-Ketoglutaryl-[acp] methyl ester + NADPH + H+ <=> 3-Hydroxyglutaryl-[acp] methyl ester + NADP+ (R10116, EC 1.1.1.100). Catalysed by 3-oxoacyl-[acyl-carrier protein] reductase: fabG_1 (XM38_012100).
4) 3-Hydroxyglutaryl-[acp] methyl ester => Enoylglutaryl-[acp] methyl ester. 3-Hydroxyglutaryl-[acp] methyl ester <=> Enoylglutaryl-[acp] methyl ester + H2O (R10117, EC 4.2.1.59). Catalysed by 3-hydroxyacyl-[acyl-carrier-protein] dehydratase: fabZ (XM38_018260).
5) Enoylglutaryl-[acp] methyl ester => Glutaryl-[acp] methyl ester. Reaction R10118.
6) Glutaryl-[acp] methyl ester => 3-Ketopimeloyl-[acp] methyl ester. Glutaryl-[acp] methyl ester + Malonyl-[acyl-carrier protein] <=> 3-Ketopimeloyl-[acp] methyl ester + CO2 + Acyl-carrier protein (R10119, EC 2.3.1.179). Catalysed by 3-oxoacyl-[acyl-carrier-protein] synthase II: fabF_1, fabF_2.
7) 3-Ketopimeloyl-[acp] methyl ester => 3-Hydroxypimeloyl-[acp] methyl ester. 3-Ketopimeloyl-[acp] methyl ester + NADPH + H+ <=> 3-Hydroxypimeloyl-[acp] methyl ester + NADP+ (R10120, EC 1.1.1.100). Catalysed by 3-oxoacyl-[acyl-carrier protein] reductase: fabG_1.
8) 3-Hydroxypimeloyl-[acp] methyl ester => Enoylpimeloyl-[acp] methyl ester. 3-Hydroxypimeloyl-[acp] methyl ester <=> Enoylpimeloyl-[acp] methyl ester + H2O (R10121, EC 4.2.1.59). Catalysed by 3-hydroxyacyl-[acyl-carrier-protein] dehydratase: fabZ.
9) Enoylpimeloyl-[acp] methyl ester => Pimeloyl-[acyl-carrier protein] methyl ester. Reaction R10122.
10) Pimeloyl-[acyl-carrier protein] methyl ester => Pimeloyl-[acyl-carrier protein]. Reaction R09725.

Thiamine biosynthesis, prokaryotes, AIR (+ DXP/tyrosine) => TMP/TPP (module M00127, partly present)
1) Sulfur-carrier protein => Adenylyl-[sulfur-carrier protein]. Reaction R07459.
2) Adenylyl-[sulfur-carrier protein] => Thiocarboxy-[sulfur-carrier protein]. Reaction R07461.
3) New starting compound: L-Tyrosine => Iminoglycine. Reaction R10246.
4) 1-Deoxy-D-xylulose 5-phosphate + Iminoglycine + Thiocarboxy-[sulfur-carrier protein] => 2-[(2R,5Z)-2-Carboxy-4-methylthiazol-5(2H)-ylidene]ethyl phosphate. 1-Deoxy-D-xylulose 5-phosphate + Iminoglycine + Thiocarboxy-[sulfur-carrier protein] <=> 2-[(2R,5Z)-2-Carboxy-4-methylthiazol-5(2H)-ylidene]ethyl phosphate + Sulfur-carrier protein + 2 H2O (R10247, EC 2.8.1.10). Catalysed by thiazole synthase: thiO_thiG (XM38_049620).
5) 2-[(2R,5Z)-2-Carboxy-4-methylthiazol-5(2H)-ylidene]ethyl phosphate => 2-(2-Carboxy-4-methylthiazol-5-yl)ethyl phosphate. Reaction R09977.
6) New starting compound: Aminoimidazole ribotide => 4-Amino-2-methyl-5-(phosphooxymethyl)pyrimidine. Aminoimidazole ribotide + S-Adenosyl-L-methionine <=> 4-Amino-2-methyl-5-(phosphooxymethyl)pyrimidine + 5'-Deoxyadenosine + L-Methionine + Formate + CO (R03472, EC 4.1.99.17). Catalysed by phosphomethylpyrimidine synthase: thiC (XM38_050920).
7) 4-Amino-2-methyl-5-(phosphooxymethyl)pyrimidine => 4-Amino-5-hydroxymethyl-2-methylpyrimidine diphosphate. ATP + 4-Amino-2-methyl-5-(phosphooxymethyl)pyrimidine <=> ADP + 4-Amino-5-hydroxymethyl-2-methylpyrimidine diphosphate (R04509, EC 2.7.4.7). Catalysed by hydroxymethylpyrimidine/phosphomethylpyrimidine kinase: thiD (XM38_009990).
8) 4-Amino-5-hydroxymethyl-2-methylpyrimidine diphosphate + 2-(2-Carboxy-4-methylthiazol-5-yl)ethyl phosphate => Thiamin monophosphate. 4-Amino-5-hydroxymethyl-2-methylpyrimidine diphosphate + 2-(2-Carboxy-4-methylthiazol-5-yl)ethyl phosphate <=> Thiamin monophosphate + Diphosphate + CO2 (R10712, EC 2.5.1.3). Catalysed by thiamine-phosphate pyrophosphorylase: thiE (XM38_008670).
9) Thiamin monophosphate => Thiamin diphosphate. ATP + Thiamin monophosphate <=> ADP + Thiamin diphosphate (R00617, EC 2.7.4.16). Catalysed by thiamine-monophosphate kinase: XM38_000690.

C1-unit interconversion, prokaryotes (module M00140, partly present)
1) Tetrahydrofolate => 5,10-Methylenetetrahydrofolate. 5,10-Methylenetetrahydrofolate + Glycine + H2O <=> Tetrahydrofolate + L-Serine (R00945, EC 2.1.2.1). Catalysed by glycine hydroxymethyltransferase: glyA (XM38_038840).
2) 5,10-Methylenetetrahydrofolate <=> 5,10-Methenyltetrahydrofolate. 5,10-Methylenetetrahydrofolate + NADP+ <=> 5,10-Methenyltetrahydrofolate + NADPH (R01220, EC 1.5.1.5). Catalysed by methylenetetrahydrofolate dehydrogenase (NADP+) / methenyltetrahydrofolate cyclohydrolase: folD (XM38_002160).
3) 5,10-Methenyltetrahydrofolate <=> 10-Formyltetrahydrofolate. 5,10-Methenyltetrahydrofolate + H2O <=> 10-Formyltetrahydrofolate + H+ (R01655, EC 3.5.4.9). Catalysed by methylenetetrahydrofolate dehydrogenase (NADP+) / methenyltetrahydrofolate cyclohydrolase: folD.
4) 10-Formyltetrahydrofolate => Tetrahydrofolate. Reaction R00943.

Further reactions
  Chorismate <=> 4-Hydroxybenzoate. 4-Hydroxybenzoate + Pyruvate <=> Chorismate (R01302, EC 4.1.3.40). Catalysed by chorismate lyase: ubiC (XM38_022530).
  4-Hydroxybenzoate + all-trans-Polyprenyl diphosphate => 4-Hydroxy-3-polyprenylbenzoate. all-trans-Polyprenyl diphosphate + 4-Hydroxybenzoate <=> 4-Hydroxy-3-polyprenylbenzoate + Diphosphate (R05000, EC 2.5.1.39). Catalysed by 4-hydroxybenzoate polyprenyltransferase: plqA_2 (XM38_030790).
  4-Hydroxy-3-polyprenylbenzoate => 2-Polyprenylphenol. 2-Polyprenylphenol + CO2 <=> 4-Hydroxy-3-polyprenylbenzoate (R04985, EC 4.1.1.98). Catalysed by 4-hydroxy-3-polyprenylbenzoate decarboxylase: ubiD (XM38_047510); flavin prenyltransferase: ubiX (XM38_040360).
  2-Polyprenyl-6-methoxyphenol => 2-Methoxy-6-all-trans-polyprenyl-1,4-benzoquinol. 2-Polyprenyl-6-methoxyphenol + Oxygen <=> 2-Methoxy-6-all-trans-polyprenyl-1,4-benzoquinol + H2O (R12658, EC 1.14.13.-). Catalysed by 2-octaprenyl-6-methoxyphenol hydroxylase: ubiF (XM38_026250).
  D-Fructose 6-phosphate => D-Mannose 6-phosphate. D-Mannose 6-phosphate <=> D-Fructose 6-phosphate (R00772, EC 5.3.1.8). Catalysed by mannose-6-phosphate isomerase: xanB (XM38_009110).
  7,8-Dihydroneopterin => 6-(Hydroxymethyl)-7,8-dihydropterin. 7,8-Dihydroneopterin <=> Glycolaldehyde + 6-(Hydroxymethyl)-7,8-dihydropterin (R03504, EC 4.1.2.25). Catalysed by 7,8-dihydroneopterin aldolase/epimerase/oxygenase: folB (XM38_036380).
  6-(Hydroxymethyl)-7,8-dihydropterin => Dihydropteroate. 6-(Hydroxymethyl)-7,8-dihydropterin + 4-Aminobenzoate <=> Dihydropteroate + H2O (R03066, EC 2.5.1.15). Catalysed by dihydropteroate synthase: folP (XM38_038650).
  6-Hydroxymethyl-7,8-dihydropterin diphosphate => Dihydropteroate. 6-Hydroxymethyl-7,8-dihydropterin diphosphate + 4-Aminobenzoate <=> Diphosphate + Dihydropteroate (R03067, EC 2.5.1.15). Catalysed by dihydropteroate synthase: folP.
  Dihydropteroate => Dihydrofolate. ATP + Dihydropteroate + L-Glutamate <=> ADP + Orthophosphate + Dihydrofolate (R02237, EC 6.3.2.12, 6.3.2.17). Catalysed by dihydrofolate synthase / folylpolyglutamate synthase: folC (XM38_010120).
  UDP-glucose => UDP-glucuronate. UDP-glucose + H2O + 2 NAD+ <=> UDP-glucuronate + 2 NADH + 2 H+ (R00286, EC 1.1.1.22). Catalysed by UDPglucose 6-dehydrogenase: tuaD (XM38_000560).
  3-Amino-2-oxopropyl phosphate => Pyridoxine phosphate. 3-Amino-2-oxopropyl phosphate + 1-Deoxy-D-xylulose 5-phosphate <=> Pyridoxine phosphate + Orthophosphate + 2 H2O (R05838, EC 2.6.99.2). Catalysed by pyridoxine 5-phosphate synthase: pdxJ (XM38_002110).
  Pyridoxine phosphate => Pyridoxal phosphate. Pyridoxine phosphate + Oxygen <=> Hydrogen peroxide + Pyridoxal phosphate (R00278, EC 1.4.3.5). Catalysed by pyridoxamine 5'-phosphate oxidase: pdxH (XM38_012610).
  3-Methyl-2-oxobutanoic acid => 2-Dehydropantoate. 5,10-Methylenetetrahydrofolate + 3-Methyl-2-oxobutanoic acid + H2O <=> Tetrahydrofolate + 2-Dehydropantoate (R01226, EC 2.1.2.11). Catalysed by 3-methyl-2-oxobutanoate hydroxymethyltransferase: panB (XM38_011300).
  5-Amino-6-(1-D-ribitylamino)uracil => 5-Amino-5-(4-hydroxybenzyl)-6-(D-ribitylimino)-5,6-dihydrouracil. 5-Amino-6-(1-D-ribitylamino)uracil + L-Tyrosine + S-Adenosyl-L-methionine <=> 5-Amino-5-(4-hydroxybenzyl)-6-(D-ribitylimino)-5,6-dihydrouracil + Iminoglycine + L-Methionine + 5'-Deoxyadenosine (R12161, EC 2.5.1.147). Catalysed by 5-amino-6-(D-ribitylamino)uracil---L-tyrosine 4-hydroxyphenyl transferase: cofH (XM38_009170).
  5-Amino-5-(4-hydroxybenzyl)-6-(D-ribitylimino)-5,6-dihydrouracil => 7,8-Didemethyl-8-hydroxy-5-deazariboflavin. 5-Amino-5-(4-hydroxybenzyl)-6-(D-ribitylimino)-5,6-dihydrouracil + S-Adenosyl-L-methionine <=> 7,8-Didemethyl-8-hydroxy-5-deazariboflavin + Ammonia + L-Methionine + 5'-Deoxyadenosine (R12162, EC 4.3.1.32). Catalysed by 7,8-didemethyl-8-hydroxy-5-deazariboflavin synthase: cofG (XM38_019080).
  7,8-Diaminononanoate => Dethiobiotin. ATP + 7,8-Diaminononanoate + CO2 <=> ADP + Orthophosphate + Dethiobiotin (R03182, EC 6.3.3.3). Catalysed by dethiobiotin synthetase: bioD.
  (2R)-O-Phospho-3-sulfolactate => (2R)-3-Sulfolactate. (2R)-O-Phospho-3-sulfolactate + H2O <=> (2R)-3-Sulfolactate + Orthophosphate (R05789, EC 3.1.3.71). Catalysed by 2-phosphosulfolactate phosphatase: comB (XM38_021410).
  (R)-Pantoate + beta-Alanine => Pantothenate. ATP + (R)-Pantoate + beta-Alanine <=> AMP + Diphosphate + Pantothenate (R02473, EC 6.3.2.1). Catalysed by pantoate ligase / CMP/dCMP kinase: panC_cmk (XM38_027530).
  gamma-L-Glutamyl-L-cysteine => Glutathione. ATP + gamma-L-Glutamyl-L-cysteine + Glycine <=> ADP + Orthophosphate + Glutathione (R00497, EC 6.3.2.3). Catalysed by glutathione synthase: rimK_3 (XM38_026080).
  Chorismate => 4-Amino-4-deoxychorismate. Chorismate + L-Glutamine <=> 4-Amino-4-deoxychorismate + L-Glutamate (R01716, EC 2.6.1.85). Catalysed by para-aminobenzoate synthetase component I: trpE2 (XM38_049020).
  4-Amino-4-deoxychorismate => 4-Aminobenzoate. 4-Amino-4-deoxychorismate <=> 4-Aminobenzoate + Pyruvate (R05553, EC 4.1.3.38). Catalysed by 4-amino-4-deoxychorismate lyase: ilvE (XM38_042620).
  gamma-Tocopherol => alpha-Tocopherol. S-Adenosyl-L-methionine + gamma-Tocopherol <=> S-Adenosyl-L-homocysteine + alpha-Tocopherol (R07236, EC 2.1.1.95). Catalysed by tocopherol O-methyltransferase: XM38_016580.
  delta-Tocopherol => beta-Tocopherol. delta-Tocopherol + S-Adenosyl-L-methionine <=> beta-Tocopherol + S-Adenosyl-L-homocysteine (R07504, EC 2.1.1.95). Catalysed by tocopherol O-methyltransferase: XM38_016580.
  Heme => Heme O. Heme + H2O + trans,trans-Farnesyl diphosphate <=> Heme O + Diphosphate (R07411, EC 2.5.1.141). Catalysed by heme o synthase: plqA_1 (XM38_016180).
  Heme O => Heme A. Heme O + H2O + 2 Acceptor <=> Heme A + 2 Reduced acceptor (R07412, EC 1.17.99.9). Catalysed by heme a synthase: ctaA (XM38_016170).
  GTP => 7,8-Dihydroneopterin 3'-triphosphate. GTP + H2O <=> 7,8-Dihydroneopterin 3'-triphosphate + Formate (R00424, EC 3.5.4.16). Catalysed by GTP cyclohydrolase IA: folE2 (XM38_046650), folE1 (XM38_050380).
  7,8-Dihydroneopterin 3'-triphosphate => 6-Pyruvoyltetrahydropterin. 7,8-Dihydroneopterin 3'-triphosphate <=> 6-Pyruvoyltetrahydropterin + Triphosphate (R04286, EC 4.2.3.12). Catalysed by 6-pyruvoyltetrahydropterin/6-carboxytetrahydropterin synthase: queD (XM38_000950).
  4-Methyl-5-(2-phosphooxyethyl)thiazole + 4-Amino-5-hydroxymethyl-2-methylpyrimidine diphosphate => Thiamin monophosphate. 4-Amino-5-hydroxymethyl-2-methylpyrimidine diphosphate + 4-Methyl-5-(2-phosphooxyethyl)thiazole <=> Diphosphate + Thiamin monophosphate (R03223, EC 2.5.1.3). Catalysed by thiamine-phosphate pyrophosphorylase: thiE.
  NAD+ => NADP+. ATP + NAD+ <=> ADP + NADP+ (R00104, EC 2.7.1.23). Catalysed by NAD+ kinase: nadK2 (XM38_009580), nadK1 (XM38_048240).
  Tetrahydrofolate <=> THF-L-glutamate. ATP + Tetrahydrofolate + L-Glutamate <=> ADP + Orthophosphate + THF-L-glutamate (R00942, EC 6.3.2.17). Catalysed by dihydrofolate synthase / folylpolyglutamate synthase: folC.
  Thiamine => 5-(2-Hydroxyethyl)-4-methylthiazole + 4-Amino-5-hydroxymethyl-2-methylpyrimidine. Thiamine + H2O <=> 4-Amino-5-hydroxymethyl-2-methylpyrimidine + 5-(2-Hydroxyethyl)-4-methylthiazole + H+ (R02133, EC 3.5.99.2). Catalysed by thiaminase (transcriptional activator TenA): tenA_2 (XM38_023390).
  4-Amino-5-hydroxymethyl-2-methylpyrimidine => 4-Amino-2-methyl-5-(phosphooxymethyl)pyrimidine. ATP + 4-Amino-5-hydroxymethyl-2-methylpyrimidine <=> ADP + 4-Amino-2-methyl-5-(phosphooxymethyl)pyrimidine (R03471, EC 2.7.1.49). Catalysed by hydroxymethylpyrimidine/phosphomethylpyrimidine kinase: thiD.
  Enzyme N6-(dihydrolipoyl)lysine <=> Enzyme N6-(lipoyl)lysine. Enzyme N6-(dihydrolipoyl)lysine + NAD+ <=> Enzyme N6-(lipoyl)lysine + NADH + H+ (R07618, EC 1.8.1.4). Catalysed by dihydrolipoyl dehydrogenase: XM38_047700.
  L-Methionine => S-Adenosyl-L-methionine. Orthophosphate + Diphosphate + S-Adenosyl-L-methionine <=> ATP + L-Methionine + H2O (R00177, EC 2.5.1.6). Catalysed by S-adenosylmethionine synthetase: metK_1 (XM38_006120), metK_2 (XM38_033960).
  Nicotinate => Nicotinate D-ribonucleotide. Nicotinate D-ribonucleotide + Diphosphate + ADP + Orthophosphate <=> Nicotinate + 5-Phospho-alpha-D-ribose 1-diphosphate + ATP + H2O + H+ (R01724, EC 6.3.4.21). Catalysed by nicotinate phosphoribosyltransferase: pncB (XM38_036340).
  Cob(I)alamin => Cobamide coenzyme. ATP + Cob(I)alamin <=> Triphosphate + Cobamide coenzyme (R01492, EC 2.5.1.17). Catalysed by cob(I)alamin adenosyltransferase: btuR; cob(I)alamin adenosyltransferase: cobO_1, cobO_2.
  3-(4-Hydroxyphenyl)pyruvate => Homogentisate. 3-(4-Hydroxyphenyl)pyruvate + Oxygen <=> Homogentisate + CO2 (R02521, EC 1.13.11.27). Catalysed by 4-hydroxyphenylpyruvate dioxygenase: lly (XM38_029900).
  Octanoic acid => [Lipoyl-carrier protein E2]-N6-octanoyl-L-lysine. ATP + Octanoic acid + Lipoyl-carrier protein E2 <=> [Lipoyl-carrier protein E2]-N6-octanoyl-L-lysine + AMP + Diphosphate (R12429, EC 6.3.1.20). Catalysed by lipoate---protein ligase: lipM (XM38_037410).
  THF-polyglutamate <=> THF-polyglutamate. ATP + THF-polyglutamate(n) + L-Glutamate <=> ADP + Orthophosphate + THF-polyglutamate(n+1) (R04241, EC 6.3.2.17). Catalysed by dihydrofolate synthase / folylpolyglutamate synthase: folC.

Other genes on the map
  folK (XM38_012080): 2-amino-4-hydroxy-6-hydroxymethyldihydropteridine diphosphokinase [K00950; EC 2.7.6.3]

Modules complete in this genome
  Adenine ribonucleotide biosynthesis, IMP => ADP,ATP (M00049)
  Pyrimidine ribonucleotide biosynthesis, UMP => UDP/UTP,CDP/CTP (M00052)
  NAD biosynthesis, aspartate => quinolinate => NAD (M00115)
  Coenzyme A biosynthesis, pantothenate => CoA (M00120)
  Heme biosynthesis, plants and bacteria, glutamate => heme (M00121)
  Lipoic acid biosynthesis, plants and bacteria, octanoyl-ACP => dihydrolipoyl-E2/H (M00881)
  Molybdenum cofactor biosynthesis, GTP => molybdenum cofactor (M00880)
  Biotin biosynthesis, BioU pathway, pimeloyl-ACP/CoA => biotin (M00950)
